Pathway: Glycerolipid metabolism - Leptolyngbya sp. 15MV
KEGG pathway lepv00561
Organism: Leptolyngbya sp. 15MV (Prokaryotes > Bacteria > Cyanobacteriota > Leptolyngbya)
Genes are placed on KEGG's reference pathway by orthology. The organism may not use every step.
Only part of this genome's gene assignments is listed here.
Class: Metabolism > Lipid metabolism

## Reactions
- D-Glycerate => 2-Phospho-D-glycerate. D-Glycerate + ATP <=> 2-Phospho-D-glycerate + ADP (R08572, EC 2.7.1.165). Catalysed by glycerate 2-kinase: J4558_23520.
